Cardiolipin Biosynthesis CL(13:0/i-17:0/i-17:0/a-21:0) (SMP0272745)

Organism: Mus musculus
Category: Metabolite Pathway / Metabolic

Description:
Cardiolipin (CL) is an important component of the inner mitochondrial membrane where it constitutes about 20% of the total lipid composition. It is essential for the optimal function of numerous enzymes that are involved in mitochondrial energy metabolism (Wikipedia). Cardiolipin biosynthesis occurs mainly in the mitochondria, but there also exists an alternative synthesis route for CDP-diacylglycerol that takes place in the endoplasmic reticulum. This second route may supplement this pathway. All membrane-localized enzymes are coloured dark green in the image. First, dihydroxyacetone phosphate (or glycerone phosphate) from glycolysis is used by the cytosolic enzyme glycerol-3-phosphate dehydrogenase [NAD(+)] to synthesize sn-glycerol 3-phosphate. Second, the mitochondrial outer membrane enzyme glycerol-3-phosphate acyltransferase esterifies an acyl-group to the sn-1 position of sn-glycerol 3-phosphate to form 1-acyl-sn-glycerol 3-phosphate (lysophosphatidic acid or LPA). Third, the enzyme 1-acyl-sn-glycerol-3-phosphate acyltransferase converts LPA into phosphatidic acid (PA or 1,2-diacyl-sn-glycerol 3-phosphate) by esterifying an acyl-group to the sn-2 position of the glycerol backbone. PA is then transferred to the inner mitochondrial membrane to continue cardiolipin synthesis. Fourth, magnesium-dependent phosphatidate cytidylyltransferase catalyzes the conversion of PA into CDP-diacylglycerol. Fifth, CDP-diacylglycerol--glycerol-3-phosphate 3-phosphatidyltransferase synthesizes phosphatidylglycerophosphate (PGP). Sixth, phosphatidylglycerophosphatase and protein-tyrosine phosphatase dephosphorylates PGP to form phosphatidylglycerol (PG). Last, cardiolipin synthase catalyzes the synthesis of cardiolipin by transferring a phosphatidyl group from a second CDP-diacylglycerol to PG. It requires a divalent metal cation cofactor.

Reactions among these elements:
1. Dihydroxyacetone phosphate + NADH => Glycerol 3-phosphate + NAD; enzyme: Glycerol-3-phosphate dehydrogenase [NAD(+)], cytoplasmic (Gpd1)

Proteins:
Glycerol-3-phosphate dehydrogenase [NAD(+)], cytoplasmic (Gpd1, P13707); Glycerol-3-phosphate dehydrogenase [NAD(+)], cytoplasmic (Gpd1, Q5DTS5); 1-Acyl-sn-glycerol-3-phosphate acyltransferase epsilon (Agpat5, Q9D1E8); 1-acyl-sn-glycerol-3-phosphate acyltransferase epsilon (Agpat5, Q8CGN6); Phosphatidate cytidylyltransferase 2 (Cds2, Q99L43); Phosphatidate cytidylyltransferase 2 (Cds2, Q6NSU1); CDP-diacylglycerol--glycerol-3-phosphate 3-phosphatidyltransferase, mitochondrial (Pgs1, Q8BHF7); CDP-diacylglycerol--glycerol-3-phosphate 3-phosphatidyltransferase, mitochondrial (Pgs1, Q8R4R7); Phosphatidylglycerophosphatase and protein-tyrosine phosphatase 1 (Ptpmt1, Q66GT5); Phosphatidylglycerophosphatase and protein-tyrosine phosphatase 1 (Ptpmt1, Q9D622); Glycerol-3-phosphate acyltransferase; Cardiolipin synthase

Genes in the diagram:
Gpam, Crls1

Metabolites:
CDP-DG(i-17:0/a-21:0); Coenzyme A; Cytidine monophosphate; Cytidine triphosphate; Dihydroxyacetone phosphate; Glycerol 3-phosphate; Hydrogen Ion; Isoheptadecanoyl-CoA; NAD; NADH; PG(16:0/16:0); Phosphate; Pyrophosphate; Tridecanoyl-CoA; Water

References:
PMID 3027100, PMID 3755721, PMID 3015943, PMID 1721057, PMID 16682971, PMID 16141072